Pathway: Carbon metabolism - Klebsiella planticola
KEGG pathway rpln01200
Organism: Klebsiella planticola (Prokaryotes > Bacteria > Enterobacteria > Klebsiella)
Genes are placed on KEGG's reference pathway by orthology. The organism may not use every step.
Class: Pathway map

Pentose phosphate pathway (Pentose phosphate cycle) (module M00004, complete in this genome)
Step 1: beta-D-Glucose 6-phosphate => D-Glucono-1,5-lactone 6-phosphate. beta-D-Glucose 6-phosphate + NADP+ <=> D-Glucono-1,5-lactone 6-phosphate + NADPH + H+ (R02736, EC 1.1.1.363, 1.1.1.49). Catalysed by glucose-6-phosphate 1-dehydrogenase: B1209_09375. Alternatively: beta-D-Glucose 6-phosphate + NAD+ <=> D-Glucono-1,5-lactone 6-phosphate + NADH + H+ (R10907, EC 1.1.1.363). Catalysed by glucose-6-phosphate 1-dehydrogenase: B1209_09375.
Step 2: D-Glucono-1,5-lactone 6-phosphate => 6-Phospho-D-gluconate. D-Glucono-1,5-lactone 6-phosphate + H2O <=> 6-Phospho-D-gluconate (R02035, EC 3.1.1.31). Catalysed by 6-phosphogluconolactonase: B1209_18845, B1209_24320.
Step 3: 6-Phospho-D-gluconate => D-Ribulose 5-phosphate. 6-Phospho-D-gluconate + NADP+ <=> D-Ribulose 5-phosphate + CO2 + NADPH + H+ (R01528, EC 1.1.1.44). Catalysed by 6-phosphogluconate dehydrogenase: B1209_08315. Alternatively: 6-Phospho-D-gluconate + NAD+ <=> D-Ribulose 5-phosphate + CO2 + NADH + H+ (R10221, EC 1.1.1.343). Catalysed by 6-phosphogluconate dehydrogenase: B1209_08315.
Step 4: D-Ribulose 5-phosphate <=> D-Xylulose 5-phosphate (R01529, EC 5.1.3.1). Catalysed by ribulose-phosphate 3-epimerase: B1209_01880.
Step 5: From the product of step 3: D-Ribulose 5-phosphate <=> D-Ribose 5-phosphate. D-Ribose 5-phosphate <=> D-Ribulose 5-phosphate (R01056, EC 5.3.1.6). Catalysed by ribose 5-phosphate isomerase A: B1209_04010.
Step 6: D-Ribose 5-phosphate + D-Xylulose 5-phosphate <=> Sedoheptulose 7-phosphate + D-Glyceraldehyde 3-phosphate. Sedoheptulose 7-phosphate + D-Glyceraldehyde 3-phosphate <=> D-Ribose 5-phosphate + D-Xylulose 5-phosphate (R01641, EC 2.2.1.1). Catalysed by transketolase: B1209_03940, B1209_07250, B1209_19785.
Step 7: Sedoheptulose 7-phosphate + D-Glyceraldehyde 3-phosphate <=> D-Erythrose 4-phosphate + D-Fructose 6-phosphate (R08575, EC 2.2.1.2). Catalysed by transaldolase: B1209_23140.
Step 8: D-Erythrose 4-phosphate + D-Xylulose 5-phosphate <=> D-Fructose 6-phosphate + D-Glyceraldehyde 3-phosphate. D-Fructose 6-phosphate + D-Glyceraldehyde 3-phosphate <=> D-Erythrose 4-phosphate + D-Xylulose 5-phosphate (R01067, EC 2.2.1.1). Catalysed by transketolase: B1209_03940, B1209_07250, B1209_19785.
Step 9: D-Fructose 6-phosphate <=> alpha-D-Glucose 6-phosphate. alpha-D-Glucose 6-phosphate <=> D-Fructose 6-phosphate (R13199, EC 5.3.1.9). Catalysed by glucose-6-phosphate isomerase: B1209_25460; glucose-6-phosphate isomerase, archaeal: B1209_23050.
Step 10: alpha-D-Glucose 6-phosphate <=> beta-D-Glucose 6-phosphate (R02739, EC 5.3.1.9). Catalysed by glucose-6-phosphate isomerase: B1209_25460; glucose-6-phosphate isomerase, archaeal: B1209_23050.

Glycolysis (Embden-Meyerhof pathway), glucose => pyruvate (module M00001, complete in this genome)
Step 1: alpha-D-Glucose => alpha-D-Glucose 6-phosphate. ATP + alpha-D-Glucose <=> ADP + alpha-D-Glucose 6-phosphate (R01786, EC 2.7.1.2). Catalysed by glucokinase: B1209_06830.
Step 2: alpha-D-Glucose 6-phosphate <=> D-Fructose 6-phosphate. Reaction R13199 (B1209_25460, B1209_23050), as in step 9 of module M00004.
Step 3: D-Fructose 6-phosphate => D-Fructose 1,6-bisphosphate. ATP + D-Fructose 6-phosphate <=> ADP + D-Fructose 1,6-bisphosphate (R00756, EC 2.7.1.11). Catalysed by 6-phosphofructokinase 1: B1209_26405, B1209_26610; 6-phosphofructokinase 2: B1209_10670.
Step 4: D-Fructose 1,6-bisphosphate <=> Glycerone phosphate + D-Glyceraldehyde 3-phosphate (R01068, EC 4.1.2.13). Catalysed by fructose-bisphosphate aldolase, class II: B1209_03985, B1209_26595; fructose-bisphosphate aldolase, class I: B1209_08050.
Step 5: Glycerone phosphate <=> D-Glyceraldehyde 3-phosphate. D-Glyceraldehyde 3-phosphate <=> Glycerone phosphate (R01015, EC 5.3.1.1). Catalysed by triosephosphate isomerase (TIM): B1209_00505.
Step 6: D-Glyceraldehyde 3-phosphate <=> 3-Phospho-D-glyceroyl phosphate. D-Glyceraldehyde 3-phosphate + Orthophosphate + NAD+ <=> 3-Phospho-D-glyceroyl phosphate + NADH + H+ (R01061, EC 1.2.1.12). Catalysed by glyceraldehyde 3-phosphate dehydrogenase (phosphorylating): B1209_09990, B1209_14520, B1209_16070.
Step 7: 3-Phospho-D-glyceroyl phosphate <=> 3-Phospho-D-glycerate. ATP + 3-Phospho-D-glycerate <=> ADP + 3-Phospho-D-glyceroyl phosphate (R01512, EC 2.7.2.3). Catalysed by phosphoglycerate kinase: B1209_03980.
Step 8: 3-Phospho-D-glycerate <=> 2-Phospho-D-glycerate. 2-Phospho-D-glycerate <=> 3-Phospho-D-glycerate (R01518, EC 5.4.2.11, 5.4.2.12). Catalysed by 2,3-bisphosphoglycerate-dependent phosphoglycerate mutase: gpmA (B1209_18905); 2,3-bisphosphoglycerate-independent phosphoglycerate mutase: B1209_00710; 2,3-bisphosphoglycerate-dependent phosphoglycerate mutase: B1209_23205.
Step 9: 2-Phospho-D-glycerate <=> Phosphoenolpyruvate. 2-Phospho-D-glycerate <=> Phosphoenolpyruvate + H2O (R00658, EC 4.2.1.11). Catalysed by enolase 1/2/3: B1209_05030.
Step 10: Phosphoenolpyruvate => Pyruvate. ATP + Pyruvate <=> ADP + Phosphoenolpyruvate (R00200, EC 2.7.1.40). Catalysed by pyruvate kinase: B1209_09360, B1209_10875.

Entner-Doudoroff pathway, glucose-6P => glyceraldehyde-3P + pyruvate (module M00008, complete in this genome)
Step 1: beta-D-Glucose 6-phosphate => D-Glucono-1,5-lactone 6-phosphate. Reaction R02736 (B1209_09375), as in step 1 of module M00004.
Step 2: D-Glucono-1,5-lactone 6-phosphate => 6-Phospho-D-gluconate. Reaction R02035 (B1209_18845, B1209_24320), as in step 2 of module M00004.
Step 3: 6-Phospho-D-gluconate => 2-Dehydro-3-deoxy-6-phospho-D-gluconate. 6-Phospho-D-gluconate <=> 2-Dehydro-3-deoxy-6-phospho-D-gluconate + H2O (R02036, EC 4.2.1.12). Catalysed by phosphogluconate dehydratase: B1209_09380.
Step 4: 2-Dehydro-3-deoxy-6-phospho-D-gluconate <=> D-Glyceraldehyde 3-phosphate + Pyruvate (R05605, EC 4.1.2.14). Catalysed by 2-dehydro-3-deoxyphosphogluconate aldolase / (4S)-4-hydroxy-2-oxoglutarate aldolase: B1209_09385.

Glycine cleavage system (module M00621, complete in this genome)
Step 1: Glycine + Lipoylprotein <=> [Protein]-S8-aminomethyldihydrolipoyllysine + CO2 (R03425, EC 1.4.4.2). Catalysed by glycine cleavage system P protein (glycine dehydrogenase): B1209_04075.
Step 2: [Protein]-S8-aminomethyldihydrolipoyllysine + Tetrahydrofolate <=> Dihydrolipoylprotein + 5,10-Methylenetetrahydrofolate + Ammonia (R04125, EC 2.1.2.10). Catalysed by glycine cleavage system T protein (aminomethyltransferase): B1209_04065.
Step 3: Dihydrolipoylprotein => Lipoylprotein. Dihydrolipoylprotein + NAD+ <=> Lipoylprotein + NADH + H+ (R03815, EC 1.8.1.4). Catalysed by dihydrolipoyl dehydrogenase: B1209_22575.
Step 4: From the substrate of step 2: Glycine + Tetrahydrofolate => Ammonia + 5,10-Methylenetetrahydrofolate. Glycine + Tetrahydrofolate + NAD+ <=> 5,10-Methylenetetrahydrofolate + Ammonia + CO2 + NADH + H+ (R01221, EC 1.4.1.27). Catalysed by glycine cleavage system P protein (glycine dehydrogenase): B1209_04075; dihydrolipoyl dehydrogenase: B1209_22575; glycine cleavage system T protein (aminomethyltransferase): B1209_04065; glycine cleavage system H protein: B1209_04070.

Serine biosynthesis, glycerate-3P => serine (module M00020, complete in this genome)
Step 1: 3-Phospho-D-glycerate => 3-Phosphonooxypyruvate. 3-Phospho-D-glycerate + NAD+ <=> 3-Phosphonooxypyruvate + NADH + H+ (R01513, EC 1.1.1.95). Catalysed by D-3-phosphoglycerate dehydrogenase / 2-oxoglutarate reductase: B1209_04015, B1209_19220, B1209_19600.
Step 2: 3-Phosphonooxypyruvate => O-Phospho-L-serine. O-Phospho-L-serine + 2-Oxoglutarate <=> 3-Phosphonooxypyruvate + L-Glutamate (R04173, EC 2.6.1.52). Catalysed by phosphoserine aminotransferase: B1209_18025.
Step 3: O-Phospho-L-serine => L-Serine. O-Phospho-L-serine + H2O <=> L-Serine + Orthophosphate (R00582, EC 3.1.3.3). Catalysed by phosphoserine phosphatase: B1209_23245.

Citrate cycle, first carbon oxidation, oxaloacetate => 2-oxoglutarate (module M00010, complete in this genome)
Step 1: Oxaloacetate + Acetyl-CoA <=> Citrate. Citrate + CoA <=> Acetyl-CoA + H2O + Oxaloacetate (R00351, EC 2.3.3.1). Catalysed by citrate synthase: B1209_19065, B1209_20420.
Step 2: Citrate => Isocitrate. Citrate <=> cis-Aconitate + H2O (R01325, EC 4.2.1.3). Catalysed by aconitate hydratase 2 / 2-methylisocitrate dehydratase: B1209_22555; aconitate hydratase A / 2-methylisocitrate dehydratase: B1209_15580. Then: Isocitrate <=> cis-Aconitate + H2O (R01900, EC 4.2.1.3). Catalysed by aconitate hydratase 2 / 2-methylisocitrate dehydratase: B1209_22555; aconitate hydratase A / 2-methylisocitrate dehydratase: B1209_15580. Alternatively: Citrate <=> Isocitrate (R01324, EC 4.2.1.3). Catalysed by aconitate hydratase 2 / 2-methylisocitrate dehydratase: B1209_22555; aconitate hydratase A / 2-methylisocitrate dehydratase: B1209_15580.
Step 3: Isocitrate => 2-Oxoglutarate. Isocitrate + NADP+ <=> Oxalosuccinate + NADPH + H+ (R01899, EC 1.1.1.42). Catalysed by isocitrate dehydrogenase: B1209_16545. Then: Oxalosuccinate <=> 2-Oxoglutarate + CO2 (R00268, EC 1.1.1.42). Catalysed by isocitrate dehydrogenase: B1209_16545. Alternatively: Isocitrate + NADP+ <=> 2-Oxoglutarate + CO2 + NADPH + H+ (R00267, EC 1.1.1.42). Catalysed by isocitrate dehydrogenase: B1209_16545.

Pyruvate oxidation, pyruvate => acetyl-CoA (module M00307, complete in this genome)
Step 1: Pyruvate + Thiamin diphosphate => 2-(alpha-Hydroxyethyl)thiamine diphosphate. Pyruvate + Thiamin diphosphate <=> 2-(alpha-Hydroxyethyl)thiamine diphosphate + CO2 (R00014, EC 1.2.4.1). Catalysed by pyruvate dehydrogenase E1 component: B1209_22590.
Step 2: 2-(alpha-Hydroxyethyl)thiamine diphosphate + Enzyme N6-(lipoyl)lysine <=> [Dihydrolipoyllysine-residue acetyltransferase] S-acetyldihydrolipoyllysine + Thiamin diphosphate (R03270, EC 1.2.4.1). Catalysed by pyruvate dehydrogenase E1 component: B1209_22590.
Step 3: [Dihydrolipoyllysine-residue acetyltransferase] S-acetyldihydrolipoyllysine => Acetyl-CoA + Enzyme N6-(dihydrolipoyl)lysine. Acetyl-CoA + Enzyme N6-(dihydrolipoyl)lysine <=> CoA + [Dihydrolipoyllysine-residue acetyltransferase] S-acetyldihydrolipoyllysine (R02569, EC 2.3.1.12). Catalysed by pyruvate dehydrogenase E2 component (dihydrolipoyllysine-residue acetyltransferase): aceF (B1209_22585).
Alternative to steps 1-3: Pyruvate => Acetyl-CoA. Pyruvate + CoA + NAD+ <=> Acetyl-CoA + CO2 + NADH + H+ (R00209, EC 1.2.1.104). Catalysed by pyruvate dehydrogenase E1 component: B1209_22590; dihydrolipoyl dehydrogenase: B1209_22575; pyruvate dehydrogenase E2 component (dihydrolipoyllysine-residue acetyltransferase): aceF. Alternatively: 2 Reduced ferredoxin + Acetyl-CoA + CO2 + 2 H+ <=> 2 Oxidized ferredoxin + Pyruvate + CoA (R01196, EC 1.2.7.1). Catalysed by pyruvate-ferredoxin/flavodoxin oxidoreductase: B1209_14760. Alternatively: Pyruvate + CoA + Oxidized flavodoxin <=> Acetyl-CoA + CO2 + Reduced flavodoxin (R10866, EC 1.2.8.1). Catalysed by pyruvate-ferredoxin/flavodoxin oxidoreductase: B1209_14760.
Step 4: Enzyme N6-(dihydrolipoyl)lysine => Enzyme N6-(lipoyl)lysine. Enzyme N6-(dihydrolipoyl)lysine + NAD+ <=> Enzyme N6-(lipoyl)lysine + NADH + H+ (R07618, EC 1.8.1.4). Catalysed by dihydrolipoyl dehydrogenase: B1209_22575.

Cysteine biosynthesis, serine => cysteine (module M00021, complete in this genome)
Step 1: L-Serine => O-Acetyl-L-serine. L-Serine + Acetyl-CoA <=> O-Acetyl-L-serine + CoA (R00586, EC 2.3.1.30). Catalysed by serine O-acetyltransferase: B1209_00735.
Step 2: O-Acetyl-L-serine + Hydrogen sulfide => L-Cysteine. O-Acetyl-L-serine + Hydrogen sulfide <=> L-Cysteine + Acetate (R00897, EC 2.5.1.47). Catalysed by cysteine synthase: B1209_06695, B1209_21110.

Phosphate acetyltransferase-acetate kinase pathway, acetyl-CoA => acetate (module M00579, complete in this genome)
Step 1: Acetyl-CoA <=> Acetyl phosphate. Acetyl-CoA + Orthophosphate <=> CoA + Acetyl phosphate (R00230, EC 2.3.1.8). Catalysed by phosphate acetyltransferase: B1209_07255; putative phosphotransacetylase: B1209_10155, B1209_23735.
Step 2: Acetyl phosphate <=> Acetate. ATP + Acetate <=> ADP + Acetyl phosphate (R00315, EC 2.7.2.1). Catalysed by acetate kinase: B1209_07260.

Reductive pentose phosphate cycle (Calvin cycle) (module M00165, partly present)
Step 1: CO2 + D-Ribulose 1,5-bisphosphate => 3-Phospho-D-glycerate. Reaction R00024. No gene is listed for this step.
Step 2: 3-Phospho-D-glycerate <=> 3-Phospho-D-glyceroyl phosphate. Reaction R01512 (B1209_03980), as in step 7 of module M00001.
Step 3: 3-Phospho-D-glyceroyl phosphate <=> D-Glyceraldehyde 3-phosphate. Reaction R01061 (B1209_09990, B1209_14520, B1209_16070), as in step 6 of module M00001.
Step 4: D-Glyceraldehyde 3-phosphate <=> Glycerone phosphate. Reaction R01015 (B1209_00505), as in step 5 of module M00001.
Step 5: D-Glyceraldehyde 3-phosphate + Glycerone phosphate <=> D-Fructose 1,6-bisphosphate. Reaction R01068 (B1209_03985, B1209_26595, B1209_08050), as in step 4 of module M00001.
Step 6: D-Fructose 1,6-bisphosphate => D-Fructose 6-phosphate. D-Fructose 1,6-bisphosphate + H2O <=> D-Fructose 6-phosphate + Orthophosphate (R00762, EC 3.1.3.11). Catalysed by fructose-1,6-bisphosphatase II: B1209_00525, B1209_03960; fructose-1,6-bisphosphatase I: B1209_24395.
Step 7: D-Fructose 6-phosphate + D-Glyceraldehyde 3-phosphate <=> D-Erythrose 4-phosphate + D-Xylulose 5-phosphate. Reaction R01067 (B1209_03940, B1209_07250, B1209_19785), as in step 8 of module M00004.
Step 8: D-Erythrose 4-phosphate + Glycerone phosphate => Sedoheptulose 1,7-bisphosphate. Sedoheptulose 1,7-bisphosphate <=> Glycerone phosphate + D-Erythrose 4-phosphate (R01829, EC 4.1.2.13). Catalysed by fructose-bisphosphate aldolase, class II: B1209_03985, B1209_26595; fructose-bisphosphate aldolase, class I: B1209_08050.
Step 9: From the product of step 7: D-Erythrose 4-phosphate + D-Fructose 6-phosphate <=> Sedoheptulose 7-phosphate + D-Glyceraldehyde 3-phosphate. Reaction R08575 (B1209_23140), as in step 7 of module M00004.
Step 10: From the product of step 8: Sedoheptulose 1,7-bisphosphate => Sedoheptulose 7-phosphate. Reaction R01845. No gene is listed for this step.
Step 11: Sedoheptulose 7-phosphate + D-Glyceraldehyde 3-phosphate <=> D-Ribose 5-phosphate + D-Xylulose 5-phosphate. Reaction R01641 (B1209_03940, B1209_07250, B1209_19785), as in step 6 of module M00004.
Step 12: D-Ribose 5-phosphate <=> D-Ribulose 5-phosphate. Reaction R01056 (B1209_04010), as in step 5 of module M00004.
Step 13: From the product of step 11: D-Xylulose 5-phosphate <=> D-Ribulose 5-phosphate. Reaction R01529 (B1209_01880), as in step 4 of module M00004.
Step 14: D-Ribulose 5-phosphate => D-Ribulose 1,5-bisphosphate. ATP + D-Ribulose 5-phosphate <=> ADP + D-Ribulose 1,5-bisphosphate (R01523, EC 2.7.1.19). Catalysed by phosphoribulokinase: B1209_01960.

Citrate cycle (TCA cycle, Krebs cycle) (module M00009, partly present)
Step 1: Acetyl-CoA + Oxaloacetate <=> Citrate. Reaction R00351 (B1209_19065, B1209_20420), as in step 1 of module M00010.
Step 2: Citrate => Isocitrate. Reaction R01325 (B1209_22555, B1209_15580), as in step 2 of module M00010. Then: Reaction R01900 (B1209_22555, B1209_15580), as in step 2 of module M00010. Alternatively: Reaction R01324 (B1209_22555, B1209_15580), as in step 2 of module M00010.
Step 3: Isocitrate => 2-Oxoglutarate. Reaction R01899 (B1209_16545), as in step 3 of module M00010. Then: Reaction R00268 (B1209_16545), as in step 3 of module M00010. Alternatively: Reaction R00267 (B1209_16545), as in step 3 of module M00010.
Step 4: 2-Oxoglutarate + Enzyme N6-(lipoyl)lysine => [Dihydrolipoyllysine-residue succinyltransferase] S-succinyldihydrolipoyllysine. 2-Oxoglutarate + Thiamin diphosphate <=> 3-Carboxy-1-hydroxypropyl-ThPP + CO2 (R00621, EC 1.2.4.2). Catalysed by 2-oxoglutarate dehydrogenase E1 component: B1209_19030. Then: 3-Carboxy-1-hydroxypropyl-ThPP + Enzyme N6-(lipoyl)lysine <=> [Dihydrolipoyllysine-residue succinyltransferase] S-succinyldihydrolipoyllysine + Thiamin diphosphate (R03316, EC 1.2.4.2). Catalysed by 2-oxoglutarate dehydrogenase E1 component: B1209_19030. Alternatively: 2-Oxoglutarate + Enzyme N6-(lipoyl)lysine <=> [Dihydrolipoyllysine-residue succinyltransferase] S-succinyldihydrolipoyllysine + CO2 (R01700, EC 1.2.4.2). Catalysed by 2-oxoglutarate dehydrogenase E1 component: B1209_19030.
Step 5: [Dihydrolipoyllysine-residue succinyltransferase] S-succinyldihydrolipoyllysine => Succinyl-CoA + Enzyme N6-(dihydrolipoyl)lysine. Reaction R02570. No gene is listed for this step.
Step 6: Enzyme N6-(dihydrolipoyl)lysine => Enzyme N6-(lipoyl)lysine. Reaction R07618 (B1209_22575), as in step 4 of module M00307.
Step 7: Succinyl-CoA <=> Succinate. ATP + Succinate + CoA <=> ADP + Orthophosphate + Succinyl-CoA (R00405, EC 6.2.1.5). Catalysed by succinyl-CoA synthetase alpha subunit: B1209_19015; succinyl-CoA synthetase beta subunit: B1209_19020.
Step 8: Succinate <=> Fumarate. Quinone + Succinate <=> Hydroquinone + Fumarate (R02164, EC 1.3.5.1). Catalysed by succinate dehydrogenase flavoprotein subunit: B1209_19040; succinate dehydrogenase iron-sulfur subunit: sdhB (B1209_19035); succinate dehydrogenase cytochrome b subunit: sdhC (B1209_19050); succinate dehydrogenase membrane anchor subunit: B1209_19045; succinate dehydrogenase flavoprotein subunit: B1209_24775; succinate dehydrogenase iron-sulfur subunit: B1209_24780; succinate dehydrogenase subunit C: B1209_24785; succinate dehydrogenase subunit D: B1209_24790.
Step 9: Fumarate <=> (S)-Malate. (S)-Malate <=> Fumarate + H2O (R01082, EC 4.2.1.2). Catalysed by fumarate hydratase, class I: B1209_11860, B1209_12055; fumarate hydratase, class II: B1209_11865.
Step 10: (S)-Malate => Oxaloacetate. (S)-Malate + NAD+ <=> Oxaloacetate + NADH + H+ (R00342, EC 1.1.1.37). Catalysed by malate dehydrogenase: B1209_02460. Alternatively: (S)-Malate + Quinone <=> Oxaloacetate + Hydroquinone (R00361, EC 1.1.5.4). Catalysed by malate dehydrogenase (quinone): B1209_07565.

Further reactions
Acetyl-CoA => Malonyl-CoA. ATP + Acetyl-CoA + HCO3- <=> ADP + Orthophosphate + Malonyl-CoA (R00742, EC 6.4.1.2). Catalysed by acetyl-CoA carboxylase, biotin carboxylase subunit: B1209_02345, B1209_08680; acetyl-CoA carboxylase carboxyl transferase subunit alpha: B1209_22140; acetyl-CoA carboxylase carboxyl transferase subunit beta: B1209_07120; acetyl-CoA carboxylase biotin carboxyl carrier protein: B1209_02350, B1209_08675, B1209_08725.
3-Hydroxypropionyl-CoA => Propenoyl-CoA. 3-Hydroxypropionyl-CoA <=> Propenoyl-CoA + H2O (R03045, EC 4.2.1.17). Catalysed by 3-hydroxyacyl-CoA dehydrogenase / enoyl-CoA hydratase / 3-hydroxybutyryl-CoA epimerase: B1209_07010; 3-hydroxyacyl-CoA dehydrogenase / enoyl-CoA hydratase / 3-hydroxybutyryl-CoA epimerase / enoyl-CoA isomerase: B1209_25845.
Crotonoyl-CoA <=> (S)-3-Hydroxybutanoyl-CoA. (S)-3-Hydroxybutanoyl-CoA <=> Crotonoyl-CoA + H2O (R03026, EC 4.2.1.17). Catalysed by 3-hydroxyacyl-CoA dehydrogenase / enoyl-CoA hydratase / 3-hydroxybutyryl-CoA epimerase: B1209_07010; 3-hydroxyacyl-CoA dehydrogenase / enoyl-CoA hydratase / 3-hydroxybutyryl-CoA epimerase / enoyl-CoA isomerase: B1209_25845.
(S)-3-Hydroxybutanoyl-CoA <=> Acetoacetyl-CoA. (S)-3-Hydroxybutanoyl-CoA + NAD+ <=> Acetoacetyl-CoA + NADH + H+ (R01975, EC 1.1.1.35). Catalysed by 3-hydroxyacyl-CoA dehydrogenase / enoyl-CoA hydratase / 3-hydroxybutyryl-CoA epimerase: B1209_07010; 3-hydroxyacyl-CoA dehydrogenase / enoyl-CoA hydratase / 3-hydroxybutyryl-CoA epimerase / enoyl-CoA isomerase: B1209_25845.
Acetoacetyl-CoA <=> Acetyl-CoA. 2 Acetyl-CoA <=> CoA + Acetoacetyl-CoA (R00238, EC 2.3.1.9). Catalysed by acetyl-CoA C-acetyltransferase: B1209_04565, B1209_11280.
Pyruvate => Phosphoenolpyruvate. ATP + Pyruvate + H2O <=> AMP + Phosphoenolpyruvate + Orthophosphate (R00199, EC 2.7.9.2). Catalysed by pyruvate, water dikinase: B1209_10795.
Hydrogen peroxide => Oxygen. 2 Hydrogen peroxide <=> Oxygen + 2 H2O (R00009, EC 1.11.1.6). Catalysed by catalase: B1209_15830.
Glycine => L-Serine. 5,10-Methylenetetrahydrofolate + Glycine + H2O <=> Tetrahydrofolate + L-Serine (R00945, EC 2.1.2.1). Catalysed by glycine hydroxymethyltransferase: B1209_06190.
(S)-Malate <=> Pyruvate. (S)-Malate + NAD+ <=> Pyruvate + CO2 + NADH + H+ (R00214, EC 1.1.1.38). Catalysed by malate dehydrogenase (oxaloacetate-decarboxylating): B1209_09345, B1209_13755.
Acetate => Acetyl-CoA. ATP + Acetate + CoA <=> AMP + Diphosphate + Acetyl-CoA (R00235, EC 6.2.1.1). Catalysed by acetyl-CoA synthetase: B1209_25175.
CO2 => Formate. CO2 + Hydrogen <=> Formate (R12754, EC 1.17.98.5). Catalysed by formate dehydrogenase (hydrogenase) / hydrogen-dependent carbon dioxide reductase: B1209_11070, B1209_11405, B1209_11410, B1209_25150, B1209_25155.
10-Formyltetrahydrofolate => 5,10-Methenyltetrahydrofolate. 5,10-Methenyltetrahydrofolate + H2O <=> 10-Formyltetrahydrofolate + H+ (R01655, EC 3.5.4.9). Catalysed by methylenetetrahydrofolate dehydrogenase (NADP+) / methenyltetrahydrofolate cyclohydrolase: B1209_20715.
5,10-Methenyltetrahydrofolate => 5,10-Methylenetetrahydrofolate. 5,10-Methylenetetrahydrofolate + NADP+ <=> 5,10-Methenyltetrahydrofolate + NADPH (R01220, EC 1.5.1.5). Catalysed by methylenetetrahydrofolate dehydrogenase (NADP+) / methenyltetrahydrofolate cyclohydrolase: B1209_20715.
5,10-Methylenetetrahydrofolate => 5-Methyltetrahydrofolate. 5-Methyltetrahydrofolate + NAD+ <=> 5,10-Methylenetetrahydrofolate + NADH + H+ (R07168, EC 1.5.1.54). Catalysed by methylenetetrahydrofolate reductase (NADH): B1209_26335.
2-Dehydro-3-deoxy-D-gluconate => 2-Dehydro-3-deoxy-6-phospho-D-gluconate. ATP + 2-Dehydro-3-deoxy-D-gluconate <=> ADP + 2-Dehydro-3-deoxy-6-phospho-D-gluconate (R01541, EC 2.7.1.45). Catalysed by 2-dehydro-3-deoxygluconokinase: B1209_00945, B1209_01140.
Oxaloacetate => Phosphoenolpyruvate. ATP + Oxaloacetate <=> ADP + Phosphoenolpyruvate + CO2 (R00341, EC 4.1.1.49). Catalysed by phosphoenolpyruvate carboxykinase (ATP): B1209_01790.
D-Ribose 5-phosphate <=> 5-Phospho-alpha-D-ribose 1-diphosphate. ATP + D-Ribose 5-phosphate <=> AMP + 5-Phospho-alpha-D-ribose 1-diphosphate (R01049, EC 2.7.6.1). Catalysed by ribose-phosphate pyrophosphokinase: B1209_10380.
2-Oxoglutarate <=> L-Glutamate. L-Glutamate + NADP+ + H2O <=> 2-Oxoglutarate + Ammonia + NADPH + H+ (R00248, EC 1.4.1.3). Catalysed by glutamate dehydrogenase (NAD(P)+): B1209_08685, B1209_14565.
(Z)-But-2-ene-1,2,3-tricarboxylate <=> (2S,3R)-3-Hydroxybutane-1,2,3-tricarboxylate. (2S,3R)-3-Hydroxybutane-1,2,3-tricarboxylate <=> (Z)-But-2-ene-1,2,3-tricarboxylate + H2O (R04425, EC 4.2.1.99). Catalysed by aconitate hydratase 2 / 2-methylisocitrate dehydratase: B1209_22555; aconitate hydratase A / 2-methylisocitrate dehydratase: B1209_15580.
Isocitrate => Glyoxylate. Isocitrate <=> Succinate + Glyoxylate (R00479, EC 4.1.3.1). Catalysed by isocitrate/methylisocitrate lyase: B1209_25560.
(S)-3-Hydroxybutanoyl-CoA <=> Acetoacetyl-CoA. (S)-3-Hydroxybutanoyl-CoA + NADP+ <=> Acetoacetyl-CoA + NADPH + H+ (R01976, EC 1.1.1.157). Catalysed by 3-hydroxybutyryl-CoA dehydrogenase: B1209_11275.
2-Oxoglutarate => Succinyl-CoA. 2-Oxoglutarate + CoA + NAD+ <=> Succinyl-CoA + CO2 + NADH + H+ (R08549, EC 1.2.1.105). Catalysed by 2-oxoglutarate dehydrogenase E1 component: B1209_19030; dihydrolipoyl dehydrogenase: B1209_22575.
alpha-D-Glucose 6-phosphate <=> beta-D-Fructose 6-phosphate (R02740, EC 5.3.1.9). Catalysed by glucose-6-phosphate isomerase: B1209_25460; glucose-6-phosphate isomerase, archaeal: B1209_23050.
L-Serine => Ammonia + Pyruvate. L-Serine <=> Pyruvate + Ammonia (R00220, EC 4.3.1.17, 4.3.1.19). Catalysed by L-serine dehydratase: B1209_04945, B1209_09585, B1209_09950; threonine dehydratase: B1209_09780, B1209_09925, B1209_26170.
Ammonia => Carbamoyl phosphate. ATP + Ammonia + HCO3- <=> ADP + Carbamoyl phosphate + H2O (R00150, EC 2.7.2.2). Catalysed by carbamate kinase: B1209_11455.
Formate => CO2. Formate + NAD+ <=> H+ + CO2 + NADH (R00519, EC 1.17.1.9). Catalysed by formate dehydrogenase major subunit: B1209_26625, B1209_26630; formate dehydrogenase iron-sulfur subunit: B1209_26635; formate dehydrogenase subunit gamma: B1209_26640.
D-Gluconic acid => 6-Phospho-D-gluconate. ATP + D-Gluconic acid <=> ADP + 6-Phospho-D-gluconate (R01737, EC 2.7.1.12). Catalysed by gluconokinase: B1209_01650, idnK (B1209_22985).
Formaldehyde => Formate. S-Formylglutathione + H2O <=> Formate + Glutathione (R00527, EC 3.1.2.12). Catalysed by S-formylglutathione hydrolase: B1209_07790.
Formaldehyde => Formate. S-(Hydroxymethyl)glutathione + NAD+ <=> S-Formylglutathione + NADH + H+ (R06983, EC 1.1.1.284). Catalysed by S-(hydroxymethyl)glutathione dehydrogenase / alcohol dehydrogenase: B1209_14435.

Modules complete in this genome
Serine biosynthesis, glycerate-3P => serine (M00020)
Cysteine biosynthesis, serine => cysteine (M00021)
Citrate cycle, first carbon oxidation, oxaloacetate => 2-oxoglutarate (M00010)
Glycolysis, core module involving three-carbon compounds (M00002)
Pentose phosphate pathway (Pentose phosphate cycle) (M00004)
PRPP biosynthesis, ribose-5P => PRPP (M00005)
Pentose phosphate pathway, oxidative phase, glucose-6P => ribulose-5P (M00006)
Glycolysis (Embden-Meyerhof pathway), glucose => pyruvate (M00001)
Pentose phosphate pathway, non-oxidative phase, fructose-6P => ribose-5P (M00007)
Entner-Doudoroff pathway, glucose-6P => glyceraldehyde-3P + pyruvate (M00008)
Glycine cleavage system (M00621)
Phosphate acetyltransferase-acetate kinase pathway, acetyl-CoA => acetate (M00579)
Pyruvate oxidation, pyruvate => acetyl-CoA (M00307)
